D-Arabinose Degradation I (SMP0342456)

Organism: Dysgonomonas gadei ATCC BAA-286
Category: Metabolite Pathway / Metabolic
Propagated by homology from SMP0002052

Description
Wild-Type E.coli K-12 can not directly use D-arabinose as a sole source of carbon and energy; hence, E.coli uses the enzymes of the fucose degradation pathway to degrade D-arabinose for further utilization. D-arabinose can be metabolized to form dihydroxy-acetone phosphate for entering the central metabolism. Glycolaldehyde can be further catalyzed to form glycolic acid by lactaldehyde dehydrogenase.